Glycolysis / Gluconeogenesis in Bacteroides coprocola DSM 17136
Subsystem of EMBL GEMs Bacteroides coprocola DSM 17136, a genome-scale metabolic model of Bacteroides coprocola DSM 17136. It holds 19 reactions and 24 genes.
The model file names no subsystems; reactions are grouped by the subsystem or pathway that their identifiers have in BiGG, VMH, KEGG or MetaCyc, so a group may be only a fragment of its pathway.

1. Alcohol dehydrogenase (ethanol, NADP), EC 1.1.1.1, 1.1.1.184, 1.1.1.2
   Ethanol + NADP+ ⇌ Acetaldehyde + H+ + NADPH  (cytosol)
   Genes: WP_007566505.1 or ACDG22_RS04160

2. Enolase, EC 4.2.1.11
   D-Glycerate 2-phosphate ⇌ H2O + Phosphoenolpyruvate  (cytosol)
   Genes: eno

3. Pyruvate kinase, EC 2.7.1.40
   ADP + H+ + Phosphoenolpyruvate → ATP + Pyruvate  (cytosol)
   Genes: pyk or fabF

4. Glycine-cleavage complex, EC 1.8.1.4
   NAD+ + Dihydrolipolprotein → H+ + NADH + Lipoylprotein  (cytosol)
   Genes: WP_007567479.1

5. Phosphoglycerate mutase, EC 5.4.2.12
   D-Glycerate 2-phosphate ⇌ 3-Phospho-D-glycerate  (cytosol)
   Genes: WP_007566274.1 or gpmI or WP_007570782.1

6. Phosphoglycerate kinase, EC 2.7.2.3
   3-Phospho-D-glycerate + ATP ⇌ 3-Phospho-D-glyceroyl phosphate + ADP  (cytosol)
   Genes: ACDG22_RS07860

7. Glyceraldehyde-3-phosphate dehydrogenase, EC 1.2.1.59
   Glyceraldehyde 3-phosphate + NAD+ + Phosphate ⇌ 3-Phospho-D-glyceroyl phosphate + H+ + NADH  (cytosol)
   Genes: gap

8. Fructose 6-phosphate aldolase, EC 4.1.2
   D-Fructose 6-phosphate ⇌ Dihydroxyacetone + Glyceraldehyde 3-phosphate  (cytosol)

9. Fructose-bisphosphate aldolase, EC 4.1.2.13
   D-Fructose 1,6-bisphosphate ⇌ Dihydroxyacetone phosphate + Glyceraldehyde 3-phosphate  (cytosol)
   Genes: ACDG22_RS00475

10. Triose-phosphate isomerase, EC 5.3.1.1
   Dihydroxyacetone phosphate ⇌ Glyceraldehyde 3-phosphate  (cytosol)
   Genes: ACDG22_RS07860 or WP_007569824.1

11. Fructose-bisphosphatase, EC 3.1.3.11
   D-Fructose 1,6-bisphosphate + H2O → D-Fructose 6-phosphate + Phosphate  (cytosol)
   Genes: WP_007568564.1

12. Phosphofructokinase, EC 2.7.1.11
   ATP + D-Fructose 6-phosphate → ADP + D-Fructose 1,6-bisphosphate + H+  (cytosol)
   Genes: pfkA or WP_040311892.1 or pfkA

13. Phosphofructokinase (ppi-dependent, EC 2.7.1.90
   D-Fructose 6-phosphate + Diphosphate → D-Fructose 1,6-bisphosphate + H+ + Phosphate  (cytosol)
   Genes: ACDG22_RS08285

14. Glucose-6-phosphate isomerase, EC 5.3.1.9
   D-Glucose 6-phosphate ⇌ D-Fructose 6-phosphate  (cytosol)
   Genes: WP_007568048.1

15. Glucose-6-phosphate phosphatase, EC 3.1.3.9
   D-Glucose 6-phosphate + H2O → D-Glucose + Phosphate  (cytosol)
   Genes: ACDG22_RS11825

16. Hexokinase (D-glucose:ATP), EC 2.7.1.2
   ATP + D-Glucose → ADP + D-Glucose 6-phosphate + H+  (cytosol)
   Genes: ACDG22_RS16155 or WP_007568462.1

17. Glycogen phosphorylase
   Glycogen + Phosphate → D-Glucose 1-phosphate  (cytosol)
   Genes: WP_007568156.1 or WP_007571571.1

18. Glucose-1-phosphate adenylyltransferase, EC 2.7.7.27
   ATP + D-Glucose 1-phosphate + H+ → ADPglucose + Diphosphate  (cytosol)

19. Glycogen synthase (ADPGlc), EC 2.4.1.21
   ADPglucose → ADP + Glycogen + H+  (cytosol)
   Genes: ACDG22_RS08865